Methionine and cysteine metabolism in Lactobacillus johnsonii NCC 533
Subsystem of AGORA2 Lactobacillus johnsonii NCC 533, a genome-scale metabolic model of Lactobacillus johnsonii NCC 533, version 2.01. It holds 7 reactions and 7 genes.
Reactions are grouped by the subsystem they have in other AGORA2 strains.

1. S-adenosylhomocysteine nucleosidase reversible, EC 3.2.2.9
   S-Adenosyl-L-homocysteine + H2O <-> Adenine + S-Ribosyl-L-homocysteine  (cytoplasm)
   Genes: 257314.11.peg.851 and 257314.11.peg.851

2. S-ribosylhomocysteine cleavage enzyme, EC 4.4.1.21
   S-Ribosyl-L-homocysteine -> 4,5-dihydroxy-2,3-pentanedione + L-homocysteine  (cytoplasm)
   Genes: 257314.11.peg.1676

3. 5-MethyltetrahydrofolateL-homocysteine S-methyltransferase, EC 2.1.1.13
   5-Methyltetrahydrofolate + L-homocysteine <-> H+ + L-methionine + 5,6,7,8-Tetrahydrofolate  (cytoplasm)

4. Methionine Adenosyltransferase, EC 2.5.1.6
   ATP + H2O + L-methionine -> S-Adenosyl-L-methionine + phosphate + Diphosphate  (cytoplasm)
   Genes: 257314.11.peg.535

5. L-methionine-S-oxide reductase, reversible, EC 1.8.4.13, 1.8.4.14
   L-Methionine Sulfoxide + Reduced thioredoxin <-> H2O + L-methionine + Oxidized thioredoxin  (cytoplasm)
   Genes: 257314.11.peg.1210

6. cystathionine b-lyase, EC 4.4.1.8
   L-cystathionine + H2O -> L-homocysteine + Ammonium + Pyruvate  (cytoplasm)
   Genes: 257314.6.772_12.peg

7. L-Serine Ammonia-Lyase Ec:4.3.1.17
   L-serine -> Ammonium + Pyruvate  (cytoplasm)
   Genes: 257314.11.peg.1207 and 257314.11.peg.1208

Genes: 257314.11.peg.851, 257314.6.772_12.peg, 257314.11.peg.535, 257314.11.peg.1210, 257314.11.peg.1676, 257314.11.peg.1207, 257314.11.peg.1208